Path2Models BMID000000141318: D-Alanine metabolism
Organism: Rickettsia prowazekii str. BuV67-CWPP
2 reactions and 2 genes.
The model assigns no subsystems; reactions are grouped by the KEGG pathway of their KEGG reaction, so a group may be only a fragment of its pathway. Arrows are two-way because the pipeline did not curate directions.

- H(+) + D-alanyl-D-alanine + ADP + phosphate ⇌ 2 D-alanine zwitterion + ATP in the intracellular. D-alanine:D-alanine ligase (ADP-forming) (EC 6.3.2.4), encoded by MA1_01210.
- D-alanine zwitterion ⇌ L-alanine zwitterion in the intracellular. alanine racemase (EC 5.1.1.1), encoded by MA1_00450.